Valine, leucine, and isoleucine metabolism in an organism or community that the file does not name
Subsystem of ModelinRefCondition_hgbam_c (bgoli/cbmpy-dev), a genome-scale metabolic model of an organism or community that the file does not name. It holds 14 reactions.
The model file names no subsystems; reactions are grouped by the subsystem or pathway that their identifiers have in BiGG, VMH, KEGG or MetaCyc, so a group may be only a fragment of its pathway.

1. 3-isopropylmalate dehydrogenase reversible (IPMD), EC 1.1.1.85
   Nicotinamide adenine dinucleotide + 3-Carboxy-2-hydroxy-4-methylpentanoate → H+ + Nicotinamide adenine dinucleotide - reduced + 3-Carboxy-4-methyl-2-oxopentanoate  (cytosol)

2. 2-Oxo-4-methyl-3-carboxypentanoate decarboxylation (OMCDC), EC 1.1.1.85
   H+ + 3-Carboxy-4-methyl-2-oxopentanoate → CO2 + 4-Methyl-2-oxopentanoate  (cytosol)

3. leucine transaminase (irreversible) (LEUTAi), EC 2.6.1.42, 2.6.1.6, 2.6.1.67
   L-Glutamate + 4-Methyl-2-oxopentanoate → 2-Oxoglutarate + L-Leucine  (cytosol)

4. valine transaminase (VALTA), EC 2.6.1.42, 2.6.1.6
   2-Oxoglutarate + L-Valine ⇌ L-Glutamate + 3-Methyl-2-oxobutanoate  (cytosol)

5. 2-isopropylmalate synthase (IPPS), EC 2.3.3.13
   H2O + Acetyl-CoA + 3-Methyl-2-oxobutanoate → H+ + Coenzyme A + 3-Carboxy-3-hydroxy-4-methylpentanoate  (cytosol)

6. 2-isopropylmalate hydratase (IPPMIb), EC 4.2.1.33
   H2O + 2-Isopropylmaleate ⇌ 3-Carboxy-3-hydroxy-4-methylpentanoate  (cytosol)

7. leucine transaminase (LEUTA), EC 2.6.1.42, 2.6.1.6, 2.6.1.67
   2-Oxoglutarate + L-Leucine ⇌ L-Glutamate + 4-Methyl-2-oxopentanoate  (cytosol)

8. isoleucine transaminase (ILETA), EC 2.6.1.42
   2-Oxoglutarate + L-Isoleucine ⇌ L-Glutamate + (S)-3-Methyl-2-oxopentanoate  (cytosol)

9. Dihydroxy-acid dehydratase (2,3-dihydroxy-3-methylpentanoate) (DHAD2), EC 4.2.1.9
   (R)-2,3-Dihydroxy-3-methylpentanoate → H2O + (S)-3-Methyl-2-oxopentanoate  (cytosol)

10. acetolactate synthase (ACLS), EC 2.2.1.6
   H+ + 2 Pyruvate → CO2 + (S)-2-Acetolactate  (cytosol)

11. L-threonine deaminase (THRD_L), EC 4.3.1.19
   L-Threonine → Ammonium + 2-Oxobutanoate  (cytosol)

12. 2-aceto-2-hydroxybutanoate synthase (ACHBS), EC 2.2.1.6
   H+ + Pyruvate + 2-Oxobutanoate → CO2 + (S)-2-Aceto-2-hydroxybutanoate  (cytosol)

13. 3-isopropylmalate dehydratase (IPPMIa), EC 4.2.1.33
   3-Carboxy-2-hydroxy-4-methylpentanoate ⇌ H2O + 2-Isopropylmaleate  (cytosol)

14. dihydroxy-acid dehydratase (2,3-dihydroxy-3-methylbutanoate) (DHAD1), EC 4.2.1.9
   (R)-2,3-Dihydroxy-3-methylbutanoate → H2O + 3-Methyl-2-oxobutanoate  (cytosol)